Benzoate degradation in Escherichia coli 2851500
Subsystem of AGORA2 Escherichia coli 2851500, a genome-scale metabolic model of Escherichia coli 2851500, version 2.01. It holds 3 reactions and 2 genes.

1. 3-oxoadipyl-CoA thiolase (3OXCOAT), EC 2.3.1.174
   CoA + 3-Oxoadipyl-CoA => Acetyl-CoA + Succinyl-CoA  (cytosol)

2. 1,2-dihydrodihydroxybenzoate dehydrogenase (BZDIOLDH), EC 1.3.1.25
   cis-1,2-dihydroxycyclohexa-3,5-diene-1-carboxylate + NAD+ => Catechol + CO2 + H+ + NADH  (cytosol)
   Genes: WP_001713205.1
   MetaNetX MNXR989

3. benzoylformate carboxy-lyase (BZLFCL)
   Benzoylformate + H+ <=> Benzaldehyde + CO2  (cytosol)
   Genes: EC2851500_RS11140